Organism: Homo sapiens
Category: Metabolic

Description
A triglyceride (TG, triacylglycerol, TAG, or triacylglyceride) is an ester derived from glycerol and three fatty acids. Triglycerides are the main constituents of body fat in humans and other animals, as well as vegetable fat. They are also present in the blood to enable the bidirectional transference of adipose fat and blood glucose from the liver, and are a major component of human skin oils. (Wikipedia) De novo biosynthesis of triglycerides is also known as the phosphatidic acid pathway, and it is mainly associated with the liver and adipose tissue. All membrane-localized enzymes are coloured dark green in the image. First, dihydroxyacetone phosphate (or glycerone phosphate) from glycolysis is used by the cytosolic enzyme glycerol-3-phosphate dehydrogenase [NAD(+)] to synthesize sn-glycerol 3-phosphate. Second, the mitochondrial outer membrane enzyme glycerol-3-phosphate acyltransferase esterifies an acyl-group to the sn-1 position of sn-glycerol 3-phosphate to form 1-acyl-sn-glycerol 3-phosphate (lysophosphatidic acid or LPA). The next three steps are localized to the endoplasmic reticulum membrane. The enzyme 1-acyl-sn-glycerol-3-phosphate acyltransferase converts LPA into phosphatidic acid (1,2-diacyl-sn-glycerol 3-phosphate) by esterifying an acyl-group to the sn-2 position of the glycerol backbone. Next, magnesium-dependent phosphatidate phosphatase catalyzes the conversion of phosphatidic acid into diacylglycerol. Last, the enzyme diacylglycerol O-acyltransferase synthesizes triacylglycerol from diacylglycerol and a fatty acyl-CoA.

Steps
1. NADH + Dihydroxyacetone phosphate + Hydrogen Ion => NAD + Glycerol 3-phosphate; enzyme: Glycerol-3-phosphate dehydrogenase [NAD(+)], cytoplasmic (GPD1)
2. Isononadecanoyl-CoA + Glycerol 3-phosphate => Coenzyme A + LPA(i-19:0/0:0); enzyme: Glycerol-3-phosphate acyltransferase 1, mitochondrial (GPAM)
3. LPA(i-19:0/0:0) + Isoheneicosanoyl-CoA => Coenzyme A + PA(i-19:0/i-21:0); enzyme: 1-acyl-sn-glycerol-3-phosphate acyltransferase alpha (AGPAT1)
4. PA(i-19:0/i-21:0) + Water => DG(i-19:0/i-21:0/0:0) + Phosphate; enzyme: Phosphatidate phosphatase LPIN1 (LPIN1)
5. Eicosanoyl-CoA + DG(i-19:0/i-21:0/0:0) => Coenzyme A + TG(i-19:0/i-21:0/20:0); enzyme: Diacylglycerol O-acyltransferase 1 (DGAT1)

Linked pathways
Glycolysis via Dihydroxyacetone phosphate

Proteins
Glycerol-3-phosphate acyltransferase 1, mitochondrial (GPAM, Q9HCL2); Glycerol-3-phosphate dehydrogenase [NAD(+)], cytoplasmic (GPD1, P21695); 1-acyl-sn-glycerol-3-phosphate acyltransferase alpha (AGPAT1, Q99943); Diacylglycerol O-acyltransferase 1 (DGAT1, O75907); Phosphatidate phosphatase LPIN1 (LPIN1, Q14693)

Metabolites
Coenzyme A; DG(i-19:0/i-21:0/0:0); Dihydroxyacetone phosphate; Eicosanoyl-CoA; Glycerol 3-phosphate; Hydrogen Ion; Isoheneicosanoyl-CoA; Isononadecanoyl-CoA; LPA(i-19:0/0:0); NAD; NADH; PA(i-19:0/i-21:0); Phosphate; TG(i-19:0/i-21:0/20:0); Water

References
PMID 18238778, PMID 21873652, PMID 16214399, PMID 8944226, PMID 24549054, PMID 7772607, PMID 14702039, PMID 17974005

Pathway: De Novo Triacylglycerol Biosynthesis TG(i-19:0/i-21:0/20:0) (SMP0039758, PW040662)